One subsystem of AGORA2 Escherichia coli O157 H7 EDL933, a genome-scale metabolic model of Escherichia coli O157 H7 EDL933, version 2.01: 18 reactions and 35 genes.

1. 2-Hydroxybutyrate:NAD+ Oxidoreductase, EC 1.1.1.27
   2-Hydroxybutyrate + Nicotinamide adenine dinucleotide <=> 2-Oxobutanoate + proton + Nicotinamide adenine dinucleotide - reduced  (cytosol)
   Genes: Z_RS23655

2. 2-Oxobutanoate formate lyase, EC 2.3.1.54
   2-Oxobutanoate + Coenzyme A => Formate + Propanoyl-CoA  (cytosol)
   Genes: (Z_RS21020 or Z_RS25840 or Z_RS05715) or Z_RS21020

3. 2-Methylcitrate Synthase, EC 2.3.3.5
   Water + Oxaloacetate + Propanoyl-CoA => 2-methylcitrate(3-) + Coenzyme A + proton  (cytosol)
   Genes: (WP_001285914.1 or Z_RS01965) or Z_RS26175

4. 2-methylcitrate dehydratase, EC 4.2.1.79
   2-methylcitrate(3-) => (Z)-but-2-ene-1,2,3-tricarboxylate + Water  (cytosol)
   Genes: WP_001275870.1 or Z_RS01970

5. 2-methylisocitrate dehydratase, EC 4.2.1.99
   (Z)-but-2-ene-1,2,3-tricarboxylate + Water => (2S,3R)-3-hydroxybutane-1,2,3-tricarboxylate  (cytosol)

6. methylisocitrate lyase, EC 4.1.3.30
   (2S,3R)-3-hydroxybutane-1,2,3-tricarboxylate <=> Pyruvate + Succinate  (cytosol)
   Genes: Z_RS01960 or WP_000052201.1

7. Malonyl CoA pyruvate carboxytransferase
   Malonyl-CoA + Pyruvate <=> Acetyl-CoA + Oxaloacetate  (cytosol)
   Genes: WP_000013061.1 or Z_RS27425

8. S 2 Methyl 3 oxopropanoyl CoA pyruvate carboxyltransferase
   (S)-methylmalonyl-CoA(5-) + Pyruvate <=> Oxaloacetate + Propanoyl-CoA  (cytosol)
   Genes: Z_RS27425 or WP_000013061.1

9. Propanoyl-CoA:acetyl-CoA C-acyltransferase
   choloyl-CoA(4-) + Propanoyl-CoA <=> 3alpha,7alpha,12alpha-trihydroxy-24-oxo-5beta-cholestan-26-oyl-CoA(4-) + Coenzyme A  (cytosol)
   Genes: WP_001301800.1 or Z_RS02010

10. Phosphate acetyltransferase, EC 2.3.1.8
   hydrogenphosphate + Propanoyl-CoA => Coenzyme A + Propanoyl phosphate  (cytosol)
   Genes: WP_000086716.1 or Z_RS16745 or WP_000582946.1

11. Propionate kinase, EC 2.7.2.1
   ADP + Propanoyl phosphate <=> ATP + Propionate  (cytosol)
   Genes: (WP_000095713.1 or Z_RS21025 or Z_RS16740) or (Z_RS21025 or WP_001301837.1) or (Z_RS21025 or WP_001301837.1)

12. Acetate Coenzyme A Ligase (ADP-Forming), EC 6.2.1.13
   ATP + Coenzyme A + Propionate => ADP + hydrogenphosphate + Propanoyl-CoA  (cytosol)
   Genes: (WP_000010271.1 or Z_RS01975) and (Z_RS26505 or WP_000078217.1)

13. Acetyl Coenzyme A Synthase (Propionate), EC 6.2.1.17
   ATP + Coenzyme A + Propionate => AMP + Propanoyl-CoA + Diphosphate  (cytosol)
   Genes: Z_RS01975 or WP_000010271.1

14. 3-Hydroxypropionate Dehydrogenase, EC 1.1.1.59
   3-hydroxypropionate + Nicotinamide adenine dinucleotide <=> proton + 3-oxopropanoate + Nicotinamide adenine dinucleotide - reduced  (cytosol)
   Genes: Z_RS10140

15. 3-Oxopropanoate:NADP+ oxidoreductase (decarboxylating, CoA-acetylating)
   Coenzyme A + 3-oxopropanoate + Nicotinamide adenine dinucleotide phosphate <=> proton + Malonyl-CoA + Nicotinamide adenine dinucleotide phosphate - reduced  (cytosol)
   Genes: Z_RS22550 or WP_001289185.1 or WP_000799956.1

16. Acetoacetyl Coenzyme A:Acetate Coa-Transferase, EC 6.2.1.16
   Acetoacetate + ATP + Coenzyme A => Acetoacetyl-CoA + AMP + Diphosphate  (cytosol)
   Genes: (Z_RS13370 or WP_032102015.1) and unknown gene

17. ATP:branched-chain-fatty-acid 1-phosphotransferase
   ATP + proton + Isobutyrate, 2-Methylpropanoate <=> 2-Methylpropanoyl phosphate + ADP  (cytosol)
   Genes: WP_001290322.1

18. Methylmalonyl-CoA mutase, EC 5.4.99.2
   Succinyl-CoA <=> (R)-methylmalonyl-CoA(5-)  (cytosol)
   Genes: WP_000064252.1 or Z_RS19950

Genes: Z_RS23655, Z_RS10140, Z_RS13370, WP_032102015.1, WP_000010271.1, Z_RS01975, Z_RS26505, WP_000078217.1, WP_001290322.1, WP_000013061.1, Z_RS27425, WP_001275870.1, Z_RS01970, Z_RS01960, WP_000052201.1, WP_001285914.1, Z_RS01965, Z_RS26175, WP_000064252.1, Z_RS19950, Z_RS22550, WP_001289185.1, WP_000799956.1, Z_RS21020, Z_RS25840, Z_RS05715, WP_000095713.1, Z_RS21025, Z_RS16740, WP_001301837.1, WP_001301800.1, Z_RS02010, WP_000086716.1, Z_RS16745, WP_000582946.1

Subsystem: Propanoate metabolism